Sphingolipid metabolism in Escherichia coli 2866750
Subsystem of AGORA2 Escherichia coli 2866750, a genome-scale metabolic model of Escherichia coli 2866750, version 2.01. It holds 13 reactions and 9 genes.

- N-Acetyl-D-galactosaminyl-1,4-beta-N-acetylneuraminyl-2,3-alpha-D- galactosyl-1,4-beta-D-glucosylceramide + H2O <=> N-acetylneuraminate + GA2 in the cytosol. N-Acetyl-D-galactosaminyl-(N-acetylneuraminyl)-D-galactosyl-D-glucosylceramide Hydrolase, encoded by WP_001388062.1.
- beta-D-Galactosyl-1,4-beta-D-glucosylceramide + N-acetylneuraminate <=> alpha-N-acetylneuraminosyl-(2->3)-beta-D-galactosyl-(1->4)-beta-D-glucosylceramide(1-) + H2O in the cytosol. (N-Acetylneuraminyl)-D-galactosyl-D-glucosylceramide hydrolase, encoded by WP_001388062.1.
- beta-D-Galactosyl-1,4-beta-D-glucosylceramide + H2O <=> D-Galactose + D-glucosyl-N-acylsphingosine in the cytosol. beta-D-Galactosyl-1,4-beta-D-glucosylceramide galactohydrolase, encoded by WP_001707853.1 or EC2866750_RS01825.
- beta-D-Galactosyl-1,4-beta-D-glucosylceramide + H2O <=> beta D-Galactose + D-glucosyl-N-acylsphingosine in the cytosol. beta-D-Galactosyl-1,4-beta-D-glucosylceramide galactohydrolase, encoded by WP_001707853.1 or EC2866750_RS01825.
- ceramide 1-phosphate(2-) + H2O => N-acylsphingosine + phosphate in the cytosol. Phosphatidate Phosphatase (EC 3.1.3.4), encoded by WP_001388000.1.
- N-acylsphingosine + Phosphatidylcholine => diglyceride + sphingomyelin betaine in the cytosol. Sphingomyelin Synthase (Homo Sapiens), encoded by WP_000461657.1.
- H2O + sphingomyelin betaine => choline phosphate(1-) + N-acylsphingosine + H+ in the cytosol. Sphingomyelin Phosphodiesterase (EC 3.1.4.12), encoded by WP_001388792.1 or EC2866750_RS24100.
- Phosphodimethylethanolamine + S-Adenosyl-L-methionine <=> S-Adenosyl-L-homocysteine + choline phosphate(1-) in the cytosol. S-Adenosyl-L-Methionine:Phosphodimethylethanolamine N-Methyltransferase (EC 2.1.1.103), encoded by WP_001296983.1.
- N-methylethanolaminium phosphate(1-) + S-Adenosyl-L-methionine <=> Phosphodimethylethanolamine + S-Adenosyl-L-homocysteine + 2 H+ in the cytosol. S-Adenosyl-L-Methionine:Methylethanolamine Phosphate N-Methyltransferase (EC 2.1.1.103), encoded by WP_001296983.1.
- H2O + sphingosine 1-phosphate(1-) => phosphate + sphingosine(1+) in the cytosol. Phosphatidate Phosphatase (EC 3.1.3.4), encoded by WP_001388000.1.
- N-acetylneuraminosyl-D-galactosyl-N-acetyl-D-galactosaminyl-(N-acetylneuraminosyl)-D-galactosyl-D-glucosylceramide dianion + H2O => N-acetylneuraminate + ganglioside GM1 in the cytosol. Sialidase, Cytosol (Neu2), encoded by WP_001388062.1.
- H+ + Palmitoyl-CoA (n-C16:0CoA) + L-serine => (2S)-1-hydroxy-3-oxooctadecan-2-aminium + CO2 + CoA in the cytosol. Serine C-Palmitoyltransferase (EC 2.3.1.50), encoded by WP_001388740.1.
- H2O + (2S,3R)-2-azaniumyl-3-hydroxyoctadecyl phosphate => phosphate + sphinganine(1+) in the cytosol. 3-Sn-Phosphatidate Phosphohydrolase Sphingolipid Metabolism (EC 3.1.3.4), encoded by WP_001388000.1.

Genes: WP_001388062.1, WP_001707853.1, EC2866750_RS01825, WP_001388000.1, WP_001388792.1, EC2866750_RS24100, WP_001388740.1, WP_000461657.1, WP_001296983.1